De Novo Triacylglycerol Biosynthesis TG(20:0/20:3(8Z,11Z,14Z)/22:5(7Z,10Z,13Z,16Z,19Z)) (SMP0076253, PW077269)

Organism: Bos taurus
Category: Metabolic

Description
A triglyceride (TG, triacylglycerol, TAG, or triacylglyceride) is an ester derived from glycerol and three fatty acids. Triglycerides are the main constituents of body fat in humans and other animals, as well as vegetable fat. They are also present in the blood to enable the bidirectional transference of adipose fat and blood glucose from the liver, and are a major component of human skin oils (Wikipedia). De novo biosynthesis of triglycerides is also known as the phosphatidic acid pathway, and it is mainly associated with the liver and adipose tissue. All membrane-localized enzymes are coloured dark green in the image. First, dihydroxyacetone phosphate (or glycerone phosphate) from glycolysis is used by the cytosolic enzyme glycerol-3-phosphate dehydrogenase [NAD(+)] to synthesize sn-glycerol 3-phosphate. Second, the mitochondrial outer membrane enzyme glycerol-3-phosphate acyltransferase esterifies an acyl-group to the sn-1 position of sn-glycerol 3-phosphate to form 1-acyl-sn-glycerol 3-phosphate (lysophosphatidic acid or LPA). The next three steps are localized to the endoplasmic reticulum membrane. The enzyme 1-acyl-sn-glycerol-3-phosphate acyltransferase converts LPA into phosphatidic acid (1,2-diacyl-sn-glycerol 3-phosphate) by esterifying an acyl-group to the sn-2 position of the glycerol backbone. Next, magnesium-dependent phosphatidate phosphatase catalyzes the conversion of phosphatidic acid into diacylglycerol. Last, the enzyme diacylglycerol O-acyltransferase synthesizes triacylglycerol from diacylglycerol and a fatty acyl-CoA.

Reactions
1. NADH + Dihydroxyacetone phosphate + Hydrogen Ion => NAD + Glycerol 3-phosphate; enzyme: Glycerol-3-phosphate dehydrogenase [NAD(+)], cytoplasmic (GPD1)
2. Eicosanoyl-CoA + Glycerol 3-phosphate => Coenzyme A + LPA(20:0/0:0); enzyme: Dihydroxyacetone phosphate acyltransferase (GNPAT)
3. Transport: LPA(20:0/0:0) [Mitochondrial Outer Membrane] => LPA(20:0/0:0) [Endoplasmic Reticulum Membrane]
4. LPA(20:0/0:0) + Dihomo-gamma-Linolenoyl-CoA => Coenzyme A + PA(20:0/20:3(8Z,11Z,14Z)); enzyme: 1-acyl-sn-glycerol-3-phosphate acyltransferase alpha (AGPAT1)
5. Water + PA(20:0/20:3(8Z,11Z,14Z)) => DG(20:0/20:3(8Z,11Z,14Z)/0:0) + Phosphate; enzyme: Lipin 1 (LPIN1)
6. Clupanodonoyl-CoA + DG(20:0/20:3(8Z,11Z,14Z)/0:0) => Coenzyme A + TG(20:0/20:3(8Z,11Z,14Z)/22:5(7Z,10Z,13Z,16Z,19Z)); enzyme: Diacylglycerol O-acyltransferase 1 (DGAT1)

Linked pathways
Glycolysis via Dihydroxyacetone phosphate

Proteins
Glycerol-3-phosphate dehydrogenase [NAD(+)], cytoplasmic (GPD1, Q5EA88); Dihydroxyacetone phosphate acyltransferase (GNPAT, A4IF87); Lipin 1 (LPIN1, E1BPE8); Diacylglycerol O-acyltransferase 1 (DGAT1, Q8MK44); 1-acyl-sn-glycerol-3-phosphate acyltransferase alpha (AGPAT1, Q95JH2)

Metabolites
Clupanodonoyl-CoA; Coenzyme A; DG(20:0/20:3(8Z,11Z,14Z)/0:0); Dihomo-gamma-Linolenoyl-CoA; Dihydroxyacetone phosphate; Eicosanoyl-CoA; Glycerol 3-phosphate; Hydrogen Ion; LPA(20:0/0:0); NAD; NADH; PA(20:0/20:3(8Z,11Z,14Z)); Phosphate; TG(20:0/20:3(8Z,11Z,14Z)/22:5(7Z,10Z,13Z,16Z,19Z)); Water